One subsystem of KBase model GCF_000255115.2, a genome-scale metabolic model of Desulfosporosinus acidiphilus SJ4: 8 reactions and 14 genes.
The model file names no subsystems; reactions are grouped by the subsystem or pathway that their identifiers have in BiGG, VMH, KEGG or MetaCyc, so a group may be only a fragment of its pathway.

reaction | equation | compartment | EC | gene rule | PMID
Cadmium-translocating P-type ATPase | H2O [cytosol] + ATP [cytosol] + Cd2+ [cytosol] -> ADP [cytosol] + Phosphate [cytosol] + H+ [cytosol] + Cd2+ [extracellular space] | several | 3.6.3.3, 3.6.3.46, 3.A.3.-.- | DESACI_RS12665 and DESACI_RS08190 and DESACI_RS10640 and DESACI_RS18880 and DESACI_RS18765 | -
iron (II) transport via ABC system | H2O [cytosol] + ATP [cytosol] + Fe2+ [extracellular space] -> ADP [cytosol] + Phosphate [cytosol] + H+ [cytosol] + Fe2+ [cytosol] | several | - | DESACI_RS15105 | -
phosphate-transporting ATPase | H2O [cytosol] + ATP [cytosol] + Phosphate [extracellular space] <-> ADP [cytosol] + 2 Phosphate [cytosol] + H+ [cytosol] | several | 3.6.3.27, 3.A.1.7.-, 7.3.2.1 | DESACI_RS15345 and DESACI_RS15335 and DESACI_RS15340 and DESACI_RS15330 | -
zinc transport via ABC system | H2O [cytosol] + ATP [cytosol] + Zn2+ [extracellular space] -> ADP [cytosol] + Phosphate [cytosol] + Zn2+ [cytosol] + H+ [cytosol] | several | 3.A.1.15.-, 7.2.2.s | DESACI_RS14715 | -
K(+)-importing ATPase | H2O [cytosol] + ATP [cytosol] + K+ [extracellular space] -> ADP [cytosol] + Phosphate [cytosol] + H+ [cytosol] + K+ [cytosol] | several | 3.6.3.10, 3.6.3.12, 7.2.2.d | DESACI_RS04380 or DESACI_RS04375 or DESACI_RS04385 | -
ATP phosphohydrolase (ferric-ion-transporting) | H2O [cytosol] + ATP [cytosol] + fe3 [extracellular space] -> ADP [cytosol] + Phosphate [cytosol] + H+ [cytosol] + fe3 [cytosol] | several | 3.6.3.30, 7.2.2.e | - | -
Mercury (Hg+2) ABC transporter | H2O [cytosol] + ATP [cytosol] + Hg2+ [cytosol] -> ADP [cytosol] + Phosphate [cytosol] + H+ [cytosol] + Hg2+ [extracellular space] | several | - | DESACI_RS12665 and DESACI_RS08190 and DESACI_RS10640 and DESACI_RS18880 and DESACI_RS18765 | -
Hydrogen sulfide oxidation | Sulfate + H+ -> 2 O2 + H2S | cytosol | - | - | -

Genes: DESACI_RS12665, DESACI_RS08190, DESACI_RS10640, DESACI_RS18880, DESACI_RS18765, DESACI_RS15105, DESACI_RS15345, DESACI_RS15335, DESACI_RS15340, DESACI_RS15330, DESACI_RS14715, DESACI_RS04380, DESACI_RS04375, DESACI_RS04385

Subsystem: Inorganic Ion Transport and Metabolism